Alanine, aspartate, glutamate, arginine, proline, D-glutamine and D-glutamate metabolism in an organism or community that the file does not name
Subsystem of 7120_Two-cell_model (extrevaro/CYANICA), a genome-scale metabolic model of an organism or community that the file does not name. It holds 108 reactions and 51 genes.

1. 2,5-dioxopentanoate:NADP+ 5-oxidoreductase, EC 1.2.1.3
   H2O + NADP+ + 2,5-Dioxopentanoate <=> H+ + NADPH + 2-Oxoglutarate  (vegetative cell cytoplasm)
   Genes: alr3672 or alr3771

2. L-Aspartate:2-oxoglutarate aminotransferase, EC 2.6.1.1
   2-Oxoglutarate + L-Aspartate <=> L-Glutamate + Oxaloacetate  (vegetative cell cytoplasm)
   Genes: alr4853

3. ATP:L-glutamate 5-phosphotransferase, EC 1.2.1.41, 2.7.2.11
   ATP + L-Glutamate => ADP + L-Glutamyl 5-phosphate  (vegetative cell cytoplasm)
   Genes: alr3103

4. L-Glutamate-5-semialdehyde:NADP+ 5-oxidoreductase (phosphorylationg), EC 1.2.1.41, 2.7.2.11
   H+ + NADPH + L-Glutamyl 5-phosphate => Pi + NADP+ + L-Glutamate 5-semialdehyde  (vegetative cell cytoplasm)
   Genes: all2166 or alr3995

5. L-Glutamate 5-semialdehyde:NAD+ oxidoreductase, EC 1.2.1.88, 1.5.5.2
   H2O + NAD+ + L-Glutamate 5-semialdehyde => H+ + L-Glutamate + NADH  (vegetative cell cytoplasm)
   Genes: alr0540

6. Acetyl-CoA:L-glutamate N-acetyltransferase, EC 2.3.1.1, 2.3.1.35, 4.3.2.1
   Acetyl-CoA + L-Glutamate => CoA + N-Acetyl-L-glutamate  (vegetative cell cytoplasm)
   Genes: alr2073 or alr4235

7. ATP:N-acetyl-L-glutamate 5-phosphotransferase, EC 1.2.1.38, 2.7.2.8
   ATP + N-Acetyl-L-glutamate => ADP + N-Acetyl-L-glutamate 5-phosphate  (vegetative cell cytoplasm)
   Genes: alr1245

8. N-Acetyl-L-glutamate-5-semialdehyde:NADP+ 5-oxidoreductase, EC 1.2.1.38, 2.7.2.8
   Pi + NADP+ + N-Acetyl-L-glutamate 5-semialdehyde <=> H+ + NADPH + N-Acetyl-L-glutamate 5-phosphate  (vegetative cell cytoplasm)
   Genes: all2498 or alr3537

9. L-Glutamate racemase, EC 5.1.1.3
   L-Glutamate <=> D-Glutamate  (vegetative cell cytoplasm)
   Genes: alr0094

10. D-Glutamine amidohydrolase, EC 3.5.1.2, 3.5.1.35, 3.5.1.38
   H2O + D-Glutamine <=> NH3 + D-Glutamate  (vegetative cell cytoplasm)
   Genes: all2934 or all4774

11. UDP-N-acetylmuramoyl-L-alanine:D-glutamate ligase(ADP-forming), EC 6.3.2.9
   ATP + D-Glutamate + UDP-N-acetylmuramoyl-L-alanine => ADP + Pi + UDP-N-acetylmuramoyl-L-alanyl-D-glutamate  (vegetative cell cytoplasm)
   Genes: alr4112

12. L-Glutamate 1-carboxy-lyase, EC 4.1.1.15
   L-Glutamate => CO2 + 4-Aminobutanoate  (vegetative cell cytoplasm)
   Genes: all0395

13. 4-Aminobutanoate:2-oxoglutarate aminotransferase, EC 2.6.1.19
   2-Oxoglutarate + 4-Aminobutanoate <=> L-Glutamate + Succinate semialdehyde  (vegetative cell cytoplasm)
   Genes: alr2398

14. L-Ornithine:2-oxo-acid aminotransferase, EC 2.6.1.13
   2-Oxoglutarate + L-Ornithine <=> L-Glutamate + L-Glutamate 5-semialdehyde  (vegetative cell cytoplasm)
   Genes: alr2398 or alr1080 or all0396

15. N2-Acetyl-L-ornithine:L-glutamate N-acetyltransferase, EC 2.3.1.1, 2.3.1.35
   L-Glutamate + N-Acetylornithine => N-Acetyl-L-glutamate + L-Ornithine  (vegetative cell cytoplasm)
   Genes: alr2073 or alr4235

16. L-Arginine amidinohydrolase, EC 3.5.3.1
   H2O + L-Arginine <=> Urea + L-Ornithine  (vegetative cell cytoplasm)
   Genes: alr2310

17. N2-Acetyl-L-ornithine amidohydrolase, EC 3.5.1.14, 3.5.1.16
   H2O + N-Acetylornithine <=> Acetate + L-Ornithine  (vegetative cell cytoplasm)
   Genes: all2102 or alr4934

18. N-Acetyl-L-aspartate amidohydrolase, EC 3.5.1.15
   H2O + N-Acetyl-L-aspartate <=> Acetate + L-Aspartate  (vegetative cell cytoplasm)
   Genes: alr3912

19. L-Aspartic acid:oxygen oxidoreductase (deaminating), EC 1.4.3.16, 1.4.3.2
   H2O + O2 + L-Aspartate => Hydrogen peroxide + NH3 + Oxaloacetate  (vegetative cell cytoplasm)
   Genes: alr1217

20. L-aspartate:L-glutamine amido-ligase (AMP-forming), EC 6.3.5.4
   ATP + H2O + L-Glutamine + L-Aspartate => AMP + PPi + L-Glutamate + L-Asparagine  (vegetative cell cytoplasm)

21. N2-Acetyl-L-ornithine:2-oxoglutarate aminotransferase, EC 2.6.1.11
   2-Oxoglutarate + N-Acetylornithine <=> L-Glutamate + N-Acetyl-L-glutamate 5-semialdehyde  (vegetative cell cytoplasm)
   Genes: all2340 or alr1080

22. L-erythro-4-Hydroxyglutamate:2-oxoglutarate aminotransferase, EC 2.6.1.1, 2.6.1.23
   2-Oxoglutarate + L-erythro-4-Hydroxyglutamate <=> L-Glutamate + (4R)-4-Hydroxy-2-oxoglutarate  (vegetative cell cytoplasm)
   Genes: alr4853

23. D-4-Hydroxy-2-oxoglutarate glyoxylate-lyase, EC 4.1.1.3, 4.1.3.16
   (4R)-4-Hydroxy-2-oxoglutarate => Glyoxylate + Pyruvate  (vegetative cell cytoplasm)
   Genes: all4771

24. L-Alanine:NAD+ oxidoreductase (deaminating), EC 1.4.1.1
   H+ + Pyruvate + NH3 + NADH => H2O + NAD+ + L-Alanine  (vegetative cell cytoplasm)
   Genes: alr2355

25. L-Alanine:glyoxylate aminotransferase, EC 2.6.1.2, 2.6.1.44
   Glyoxylate + L-Alanine => Pyruvate + Glycine  (vegetative cell cytoplasm)
   Genes: alr1004

26. L-Asparagine amidohydrolase, EC 3.5.1.1, 3.5.1.38
   H2O + L-Asparagine => NH3 + L-Aspartate  (vegetative cell cytoplasm)
   Genes: all3922 or alr4171

27. IMP:L-aspartate ligase (GDP-forming), EC 6.3.4.4
   GTP + L-Aspartate + IMP => Pi + GDP + N6-(1,2-Dicarboxyethyl)-AMP  (vegetative cell cytoplasm)
   Genes: alr4784

28. N6-(1,2-Dicarboxyethyl)AMP AMP-lyase, EC 4.3.2.2
   N6-(1,2-Dicarboxyethyl)-AMP => AMP + Fumarate  (vegetative cell cytoplasm)
   Genes: alr3395

29. L-Citrulline:L-aspartate ligase (AMP-forming), EC 6.3.4.5
   ATP + L-Aspartate + L-Citrulline => AMP + PPi + N-(L-Arginino)succinate  (vegetative cell cytoplasm)
   Genes: alr4798

30. N-(L-Argininosuccinate) arginie-lyase, EC 4.3.2.1
   N-(L-Arginino)succinate => L-Arginine + Fumarate  (vegetative cell cytoplasm)
   Genes: alr3887

31. L-Arginine iminohydrolase, EC 3.5.3.6
   H2O + L-Arginine => NH3 + L-Citrulline  (vegetative cell cytoplasm)
   Genes: alr4995

32. Carbamoyl-phosphate:L-ornithine carbamoyltransferase, EC 2.1.3.3
   L-Ornithine + Carbamoyl phosphate <=> Pi + L-Citrulline  (vegetative cell cytoplasm)
   Genes: alr4907

33. L-Arginine carboxy-lyase, EC 4.1.1.19
   L-Arginine => CO2 + Agmatine  (vegetative cell cytoplasm)
   Genes: all3401

34. Agmatine amidinohydrolase, EC 3.5.3.11
   H2O + Agmatine => Urea + Putrescine  (vegetative cell cytoplasm)
   Genes: alr2310

35. Urea amidohydrolase, EC 3.5.1.5
   H2O + Urea => CO2 + 2 NH3  (vegetative cell cytoplasm)
   Genes: alr3667 and alr3668 and alr3670

36. S-Adenosylmethioninamine:putrescine 3-aminopropyltransferase, EC 2.5.1.16
   Putrescine + S-Adenosylmethioninamine => H+ + 5'-Methylthioadenosine + Spermidine  (vegetative cell cytoplasm)

37. RA0054, EC 1.4.3.4
   H2O [vegetative cell cytoplasm] + L-Arginine [vegetative cell cytoplasm] + Plastoquinone-9 [vegetative cell thylakoid] => NH3 [vegetative cell cytoplasm] + Plastoquinol-9 [vegetative cell thylakoid] + 5-Guanidino-2-oxopentanoate [vegetative cell cytoplasm]
   Genes: alr7169

38. RA0056
   Hydrogen peroxide + 5-Guanidino-2-oxopentanoate => H2O + CO2 + 4-Guanidinobutanoate  (vegetative cell cytoplasm)

39. 4-Guanidinobutanoate amidinohydrolase, EC 3.5.3.7
   H2O + 4-Guanidinobutanoate => Urea + 4-Aminobutanoate  (vegetative cell cytoplasm)
   Genes: alr2310

40. 4-Aminobutyraldehyde:NAD+ oxidoreductase, EC 1.2.1.3
   H2O + NADP+ + 4-Aminobutyraldehyde <=> H+ + NADPH + 4-Aminobutanoate  (vegetative cell cytoplasm)
   Genes: alr3672 or alr3771

41. 4-Guanidinobutanamide amidohydrolase, EC 3.5.1.4
   H2O + 4-Guanidinobutanamide <=> NH3 + 4-Guanidinobutanoate  (vegetative cell cytoplasm)
   Genes: all1235 or all7525

42. RA0055, EC 1.4.3.4
   H2O [vegetative cell cytoplasm] + L-Arginine [vegetative cell cytoplasm] + Plastoquinone-9 [vegetative cell cytoplasmic membrane] => NH3 [vegetative cell cytoplasm] + Plastoquinol-9 [vegetative cell cytoplasmic membrane] + 5-Guanidino-2-oxopentanoate [vegetative cell cytoplasm]
   Genes: alr7169

43. RA0646, EC 6.3.2.29
   2 ATP + L-Aspartate + L-Arginine => 2 ADP + 2 Pi + Cyanophycin  (vegetative cell cytoplasm)
   Genes: all3879

44. RA0647, EC 3.4.15.6
   2 H2O + Cyanophycin => L-Aspartate + L-Arginine  (vegetative cell cytoplasm)
   Genes: all0571 or all3880 or all2506 or alr2743 or alr2744

45. L-glutamate 5-semialdehyde dehydratase (spontaneous)
   L-Glutamate 5-semialdehyde <=> H2O + (S)-1-Pyrroline-5-carboxylate  (vegetative cell cytoplasm)

46. L-1-Pyrroline-5-carboxylate:NAD+ oxidoreductase, EC 1.2.1.88
   2 H2O + NAD+ + (S)-1-Pyrroline-5-carboxylate => H+ + L-Glutamate + NADH  (vegetative cell cytoplasm)
   Genes: alr0540

47. L-Proline:NADP+ 5-oxidoreductase, EC 1.5.1.2
   H+ + NADPH + (S)-1-Pyrroline-5-carboxylate => NADP+ + L-Proline  (vegetative cell cytoplasm)
   Genes: alr0488

48. L-Proline,2-oxoglutarate:oxygen oxidoreductase (4-hydroxylating), EC 1.14.11.2
   O2 + 2-Oxoglutarate + L-Proline => CO2 + Succinate + Hydroxyproline  (vegetative cell cytoplasm)

49. RA0034, EC 1.5.99.8
   L-Proline [vegetative cell cytoplasm] + Plastoquinone-9 [vegetative cell thylakoid] => (S)-1-Pyrroline-5-carboxylate [vegetative cell cytoplasm] + Plastoquinol-9 [vegetative cell thylakoid]
   Genes: alr0540

50. RA0035, EC 1.5.99.8
   L-Proline [vegetative cell cytoplasm] + Plastoquinone-9 [vegetative cell cytoplasmic membrane] => (S)-1-Pyrroline-5-carboxylate [vegetative cell cytoplasm] + Plastoquinol-9 [vegetative cell cytoplasmic membrane]
   Genes: alr0540

51. trans-4-Hydroxy-L-proline:NADP+ 5-oxidoreductase, EC 1.5.1.2
   H+ + NADPH + L-1-Pyrroline-3-hydroxy-5-carboxylate => NADP+ + Hydroxyproline  (vegetative cell cytoplasm)
   Genes: alr0488

52. L-1-Pyrroline-3-hydroxy-5-carboxylate spontaneous conversion to L-4-Hydroxyglutamate semialdehyde, mitochondrial
   L-1-Pyrroline-3-hydroxy-5-carboxylate + H2O <=> L-4-Hydroxyglutamate semialdehyde  (vegetative cell cytoplasm)

53. L-erythro-4-Hydroxyglutamate:NAD+ oxidoreductase, EC 1.2.1.88, 1.5.5.2
   H+ + NADH + L-erythro-4-Hydroxyglutamate <=> H2O + NAD+ + L-4-Hydroxyglutamate semialdehyde  (vegetative cell cytoplasm)
   Genes: alr0540

54. L-1-Pyrroline-3-hydroxy-5-carboxylate:NAD+ oxidoreductase, EC 1.2.1.88, 1.5.5.2
   2 H2O + NAD+ + L-1-Pyrroline-3-hydroxy-5-carboxylate => H+ + NADH + L-erythro-4-Hydroxyglutamate  (vegetative cell cytoplasm)
   Genes: alr0540

55. R00264, EC 1.2.1.3
   H2O + NADP+ + 2,5-Dioxopentanoate <=> H+ + NADPH + 2-Oxoglutarate  (heterocyst cytoplasm)
   Genes: alr3672 or alr3771

56. R00355, EC 2.6.1.1
   2-Oxoglutarate + L-Aspartate <=> L-Glutamate + Oxaloacetate  (heterocyst cytoplasm)
   Genes: alr4853

57. R00239, EC 1.2.1.41, 2.7.2.11
   ATP + L-Glutamate => ADP + L-Glutamyl 5-phosphate  (heterocyst cytoplasm)
   Genes: alr3103

58. R03313, EC 1.2.1.41, 2.7.2.11
   H+ + NADPH + L-Glutamyl 5-phosphate => Pi + NADP+ + L-Glutamate 5-semialdehyde  (heterocyst cytoplasm)
   Genes: all2166 or alr3995

59. R00245, EC 1.2.1.88, 1.5.5.2
   H2O + NAD+ + L-Glutamate 5-semialdehyde => H+ + L-Glutamate + NADH  (heterocyst cytoplasm)
   Genes: alr0540

60. R00259, EC 2.3.1.1, 2.3.1.35, 4.3.2.1
   Acetyl-CoA + L-Glutamate => CoA + N-Acetyl-L-glutamate  (heterocyst cytoplasm)
   Genes: alr2073 or alr4235

61. R02649, EC 1.2.1.38, 2.7.2.8
   ATP + N-Acetyl-L-glutamate => ADP + N-Acetyl-L-glutamate 5-phosphate  (heterocyst cytoplasm)
   Genes: alr1245

62. R03443, EC 1.2.1.38, 2.7.2.8
   Pi + NADP+ + N-Acetyl-L-glutamate 5-semialdehyde <=> H+ + NADPH + N-Acetyl-L-glutamate 5-phosphate  (heterocyst cytoplasm)
   Genes: all2498 or alr3537

63. R00260, EC 5.1.1.3
   L-Glutamate <=> D-Glutamate  (heterocyst cytoplasm)
   Genes: alr0094

64. R01579, EC 3.5.1.2, 3.5.1.35, 3.5.1.38
   H2O + D-Glutamine <=> NH3 + D-Glutamate  (heterocyst cytoplasm)
   Genes: all2934 or all4774

65. R02783, EC 6.3.2.9
   ATP + D-Glutamate + UDP-N-acetylmuramoyl-L-alanine => ADP + Pi + UDP-N-acetylmuramoyl-L-alanyl-D-glutamate  (heterocyst cytoplasm)
   Genes: alr4112

66. R00261, EC 4.1.1.15
   L-Glutamate => CO2 + 4-Aminobutanoate  (heterocyst cytoplasm)
   Genes: all0395

67. R01648, EC 2.6.1.19
   2-Oxoglutarate + 4-Aminobutanoate <=> L-Glutamate + Succinate semialdehyde  (heterocyst cytoplasm)
   Genes: alr2398

68. R00667, EC 2.6.1.13
   2-Oxoglutarate + L-Ornithine <=> L-Glutamate + L-Glutamate 5-semialdehyde  (heterocyst cytoplasm)
   Genes: alr2398 or alr1080 or all0396

69. R02282, EC 2.3.1.1, 2.3.1.35
   L-Glutamate + N-Acetylornithine => N-Acetyl-L-glutamate + L-Ornithine  (heterocyst cytoplasm)
   Genes: alr2073 or alr4235

70. R00551, EC 3.5.3.1
   H2O + L-Arginine <=> Urea + L-Ornithine  (heterocyst cytoplasm)
   Genes: alr2310

71. R00669, EC 3.5.1.14, 3.5.1.16
   H2O + N-Acetylornithine <=> Acetate + L-Ornithine  (heterocyst cytoplasm)
   Genes: all2102 or alr4934

72. R00488, EC 3.5.1.15
   H2O + N-Acetyl-L-aspartate <=> Acetate + L-Aspartate  (heterocyst cytoplasm)
   Genes: alr3912

73. R00357, EC 1.4.3.16, 1.4.3.2
   H2O + O2 + L-Aspartate => Hydrogen peroxide + NH3 + Oxaloacetate  (heterocyst cytoplasm)
   Genes: alr1217

74. R00578, EC 6.3.5.4
   ATP + H2O + L-Glutamine + L-Aspartate => AMP + PPi + L-Glutamate + L-Asparagine  (heterocyst cytoplasm)

75. R02283, EC 2.6.1.11
   2-Oxoglutarate + N-Acetylornithine <=> L-Glutamate + N-Acetyl-L-glutamate 5-semialdehyde  (heterocyst cytoplasm)
   Genes: all2340 or alr1080

76. R05052, EC 2.6.1.1, 2.6.1.23
   2-Oxoglutarate + L-erythro-4-Hydroxyglutamate <=> L-Glutamate + (4R)-4-Hydroxy-2-oxoglutarate  (heterocyst cytoplasm)
   Genes: alr4853

77. R00471, EC 4.1.1.3, 4.1.3.16
   (4R)-4-Hydroxy-2-oxoglutarate => Glyoxylate + Pyruvate  (heterocyst cytoplasm)
   Genes: all4771

78. R00396, EC 1.4.1.1
   H+ + Pyruvate + NH3 + NADH => H2O + NAD+ + L-Alanine  (heterocyst cytoplasm)
   Genes: alr2355

79. R00369, EC 2.6.1.2, 2.6.1.44
   Glyoxylate + L-Alanine => Pyruvate + Glycine  (heterocyst cytoplasm)
   Genes: alr1004

80. R00485, EC 3.5.1.1, 3.5.1.38
   H2O + L-Asparagine => NH3 + L-Aspartate  (heterocyst cytoplasm)
   Genes: all3922 or alr4171

81. R01135, EC 6.3.4.4
   GTP + L-Aspartate + IMP => Pi + GDP + N6-(1,2-Dicarboxyethyl)-AMP  (heterocyst cytoplasm)
   Genes: alr4784

82. R01083, EC 4.3.2.2
   N6-(1,2-Dicarboxyethyl)-AMP => AMP + Fumarate  (heterocyst cytoplasm)
   Genes: alr3395

83. R01954, EC 6.3.4.5
   ATP + L-Aspartate + L-Citrulline => AMP + PPi + N-(L-Arginino)succinate  (heterocyst cytoplasm)
   Genes: alr4798

84. R01086, EC 4.3.2.1
   N-(L-Arginino)succinate => L-Arginine + Fumarate  (heterocyst cytoplasm)
   Genes: alr3887

85. R00552, EC 3.5.3.6
   H2O + L-Arginine => NH3 + L-Citrulline  (heterocyst cytoplasm)
   Genes: alr4995

86. R01398, EC 2.1.3.3
   L-Ornithine + Carbamoyl phosphate <=> Pi + L-Citrulline  (heterocyst cytoplasm)
   Genes: alr4907

87. R00566, EC 4.1.1.19
   L-Arginine => CO2 + Agmatine  (heterocyst cytoplasm)
   Genes: all3401

88. R01157, EC 3.5.3.11
   H2O + Agmatine => Urea + Putrescine  (heterocyst cytoplasm)
   Genes: alr2310

89. R00131, EC 3.5.1.5
   H2O + Urea => CO2 + 2 NH3  (heterocyst cytoplasm)
   Genes: alr3667 and alr3668 and alr3670

90. R01920, EC 2.5.1.16
   Putrescine + S-Adenosylmethioninamine => H+ + 5'-Methylthioadenosine + Spermidine  (heterocyst cytoplasm)

91. RA0054, EC 1.4.3.4
   H2O [heterocyst cytoplasm] + L-Arginine [heterocyst cytoplasm] + Plastoquinone-9 [heterocyst thylakoid] => NH3 [heterocyst cytoplasm] + Plastoquinol-9 [heterocyst thylakoid] + 5-Guanidino-2-oxopentanoate [heterocyst cytoplasm]
   Genes: alr7169

92. RA0056
   Hydrogen peroxide + 5-Guanidino-2-oxopentanoate => H2O + CO2 + 4-Guanidinobutanoate  (heterocyst cytoplasm)

93. R01990, EC 3.5.3.7
   H2O + 4-Guanidinobutanoate => Urea + 4-Aminobutanoate  (heterocyst cytoplasm)
   Genes: alr2310

94. R01986, EC 1.2.1.3
   H2O + NADP+ + 4-Aminobutyraldehyde <=> H+ + NADPH + 4-Aminobutanoate  (heterocyst cytoplasm)
   Genes: alr3672 or alr3771

95. R03180, EC 3.5.1.4
   H2O + 4-Guanidinobutanamide <=> NH3 + 4-Guanidinobutanoate  (heterocyst cytoplasm)
   Genes: all1235 or all7525

96. RA0055, EC 1.4.3.4
   H2O [heterocyst cytoplasm] + L-Arginine [heterocyst cytoplasm] + Plastoquinone-9 [heterocyst cytoplasmic membrane] => NH3 [heterocyst cytoplasm] + Plastoquinol-9 [heterocyst cytoplasmic membrane] + 5-Guanidino-2-oxopentanoate [heterocyst cytoplasm]
   Genes: alr7169

97. RA0646, EC 6.3.2.29
   2 ATP + L-Aspartate + L-Arginine => 2 ADP + 2 Pi + Cyanophycin  (heterocyst cytoplasm)
   Genes: all3879

98. RA0647, EC 3.4.15.6
   2 H2O + Cyanophycin => L-Aspartate + L-Arginine  (heterocyst cytoplasm)
   Genes: all0571 or all3880 or all2506 or alr2743 or alr2744

99. R03314
   L-Glutamate 5-semialdehyde <=> H2O + (S)-1-Pyrroline-5-carboxylate  (heterocyst cytoplasm)

100. R00707, EC 1.2.1.88
   2 H2O + NAD+ + (S)-1-Pyrroline-5-carboxylate => H+ + L-Glutamate + NADH  (heterocyst cytoplasm)
   Genes: alr0540

101. R01251, EC 1.5.1.2
   H+ + NADPH + (S)-1-Pyrroline-5-carboxylate => NADP+ + L-Proline  (heterocyst cytoplasm)
   Genes: alr0488

102. R01252, EC 1.14.11.2
   O2 + 2-Oxoglutarate + L-Proline => CO2 + Succinate + Hydroxyproline  (heterocyst cytoplasm)

103. RA0034, EC 1.5.99.8
   L-Proline [heterocyst cytoplasm] + Plastoquinone-9 [heterocyst thylakoid] => (S)-1-Pyrroline-5-carboxylate [heterocyst cytoplasm] + Plastoquinol-9 [heterocyst thylakoid]
   Genes: alr0540

104. RA0035, EC 1.5.99.8
   L-Proline [heterocyst cytoplasm] + Plastoquinone-9 [heterocyst cytoplasmic membrane] => (S)-1-Pyrroline-5-carboxylate [heterocyst cytoplasm] + Plastoquinol-9 [heterocyst cytoplasmic membrane]
   Genes: alr0540

105. R03293, EC 1.5.1.2
   H+ + NADPH + L-1-Pyrroline-3-hydroxy-5-carboxylate => NADP+ + Hydroxyproline  (heterocyst cytoplasm)
   Genes: alr0488

106. R04443
   L-1-Pyrroline-3-hydroxy-5-carboxylate + H2O <=> L-4-Hydroxyglutamate semialdehyde  (heterocyst cytoplasm)

107. R05051, EC 1.2.1.88, 1.5.5.2
   H+ + NADH + L-erythro-4-Hydroxyglutamate <=> H2O + NAD+ + L-4-Hydroxyglutamate semialdehyde  (heterocyst cytoplasm)
   Genes: alr0540

108. R04444, EC 1.2.1.88, 1.5.5.2
   2 H2O + NAD+ + L-1-Pyrroline-3-hydroxy-5-carboxylate => H+ + NADH + L-erythro-4-Hydroxyglutamate  (heterocyst cytoplasm)
   Genes: alr0540